Path2Models BMID000000142038: Galactose metabolism
Organism: Blochmannia vafer (strain BVAF)
4 reactions and 1 gene.
The model assigns no subsystems; reactions are grouped by the KEGG pathway of their KEGG reaction, so a group may be only a fragment of its pathway. Arrows are two-way because the pipeline did not curate directions.

- H(+) + D-tagatose 1,6-bisphosphate + ADP ⇌ ATP + D-tagatofuranose 6-phosphate(2-) in the intracellular. ATP:D-tagatose-6-phosphate 1-phosphotransferase (EC 2.7.1.11, 2.7.1.144, 2.7.1.145, 2.7.1.56), encoded by BVAF_605. KEGG R03236.
- 2 H(+) + D-tagatose 1,6-bisphosphate + CDP ⇌ CTP(3-) + D-tagatofuranose 6-phosphate(2-) in the intracellular. CTP:D-Tagatose 6-phosphate 1-phosphotransferase (EC 2.7.1.11), encoded by BVAF_605. KEGG R03237.
- 2 H(+) + D-tagatose 1,6-bisphosphate + UDP ⇌ UTP (3-) + D-tagatofuranose 6-phosphate(2-) in the intracellular. UTP:D-Tagatose 6-phosphate 1-phosphotransferase (EC 2.7.1.11), encoded by BVAF_605. KEGG R03238.
- 2 H(+) + D-tagatose 1,6-bisphosphate + IDP ⇌ ITP(3-) + D-tagatofuranose 6-phosphate(2-) in the intracellular. ITP:D-Tagatose 6-phosphate 1-phosphotransferase (EC 2.7.1.11), encoded by BVAF_605. KEGG R03239.